C_beijerinckii_791 (DriesClose/Validation-PaRMMoSaHN): UDP-N-acetyl-D-glucosamine biosynthesis II
Organism: an organism or community that the file does not name
12 reactions and 7 genes.

reaction | equation | compartment | EC | gene rule | PMID
rxn00216_c0: ATP:D-glucose 6-phosphotransferase | D-Glucose + ATP → H+ + ADP + D-glucose-6-phosphate | cytosol | 2.7.1.1, 2.7.1.2 | HFBJIN_24080 or HFBJIN_24985 | -
rxn00558_c0: D-glucose-6-phosphate aldose-ketose-isomerase | D-glucose-6-phosphate ⇌ D-fructose-6-phosphate | cytosol | 5.3.1.9 | HFBJIN_01820 | -
rxn00555_c0: L-glutamine:D-fructose-6-phosphate isomerase (deaminating) | L-Glutamine + D-fructose-6-phosphate ⇌ L-Glutamate + D-Glucosamine phosphate | cytosol | 2.6.1.16, 5.3.1.19 | HFBJIN_01390 | -
rxn15064_c0: L-glutamine:D-fructose-6-phosphate isomerase (deaminating) | L-Glutamine + 6-O-phosphonato-beta-D-fructofuranose ⇌ L-Glutamate + D-Glucosamine phosphate | cytosol | 2.6.1.16, 5.3.1.19 | HFBJIN_01390 | -
rxn01483_c0: Acetyl-CoA:D-glucosamine-6-phosphate N-acetyltransferase | Acetyl-CoA + D-Glucosamine phosphate → H+ + CoA + N-Acetyl-D-glucosamine 6-phosphate | cytosol | 2.3.1.4 | HFBJIN_12340 | -
rxn01505_c0: N-Acetyl-D-glucosamine 1-phosphate 1,6-phosphomutase | N-Acetyl-D-glucosamine 6-phosphate ⇌ N-Acetyl-D-glucosamine1-phosphate | cytosol | 5.4.2.3, 2.7.5.2 | HFBJIN_01245 | -
rxn00293_c0: UTP:N-acetyl-alpha-D-glucosamine-1-phosphate uridylyltransferase | UTP + N-Acetyl-D-glucosamine1-phosphate ⇌ PPi + UDP-N-acetylglucosamine | cytosol | 2.7.7.23 | HFBJIN_00455 | -
rxn02380_c0: beta-D-Glucose 6-phosphate ketol-isomerase | beta-D-Glucose 6-phosphate ⇌ D-fructose-6-phosphate | cytosol | 5.3.1.9 | HFBJIN_01820 | -
rxn01977_c0: alpha-D-Glucose 6-phosphate ketol-isomerase | D-glucose-6-phosphate ⇌ beta-D-Glucose 6-phosphate | cytosol | 5.3.1.9 | HFBJIN_01820 | -
rxn01169_c0: ATP:beta-D-glucose 6-phosphotransferase | beta-D-Glucose + ATP → H+ + ADP + beta-D-Glucose 6-phosphate | cytosol | 2.7.1.1, 2.7.1.2 | HFBJIN_24080 or HFBJIN_24985 | -
rxn15249_c0: ATP:alpha-D-glucose 6-phosphotransferase | ATP + ALPHA-D-GLUCOSE → H+ + ADP + 6-O-phosphonato-alpha-D-glucopyranose | cytosol | 2.7.1.1, 2.7.1.2 | HFBJIN_24080 or HFBJIN_24985 | -
rxn15364_c0: alpha-D-Glucose 6-phosphate ketol-isomerase | 6-O-phosphonato-alpha-D-glucopyranose ⇌ 6-O-phosphonato-beta-D-fructofuranose | cytosol | 5.3.1.9 | HFBJIN_01820 | -